Inositol phosphate metabolism in Clostridium butyricum (metagenomic species pangenome msp_0329)
Subsystem of Gut microbiome atlas model msp_0329, a genome-scale metabolic model of Clostridium butyricum (metagenomic species pangenome msp_0329). It holds 4 reactions.
The model file names no subsystems; reactions are grouped by the subsystem or pathway that their identifiers have in BiGG, VMH, KEGG or MetaCyc, so a group may be only a fragment of its pathway.

1. myo-Inositol 4-phosphate phosphahydrolase (rxn00882), EC 3.1.3.25
   H2O + Inositol 4-phosphate -> Phosphate + H+ + L-Inositol  (cytosol)

2. 2,4,6/3,5-Pentahydroxycyclohexanone hydro-lyase (rxn02007), EC 4.2.1.44
   2-Inosose -> H2O + DKDI  (cytosol)

3. 1-Phosphatidyl-D-myo-inositol inositolphosphohydrolase (rxn06362), EC 3.1.4.3, 4.6.1.13
   H2O + 1-Phosphatidyl-myo-inositol -> Inositol 1-phosphate + 1,2-Diacyl-sn-glycerol  (cytosol)

4. myo-Inositol 1-phosphate phosphahydrolase (rxn00881), EC 3.1.3.25
   H2O + Inositol 1-phosphate -> Phosphate + H+ + L-Inositol  (cytosol)